Butanoate metabolism in Bacillus cereus BAG2O 1
Subsystem of AGORA2 Bacillus cereus BAG2O 1, a genome-scale metabolic model of Bacillus cereus BAG2O 1, version 2.01. It holds 14 reactions and 26 genes.

1. 2-hydroxyglutarate dehydrogenase (2HYDOGDH), EC 1.1.99.2
   2-Oxoglutarate + H+ + NADH ⇌ 2-hydroxyglutarate + NAD+  (cytosol)
   Genes: WP_016082326.1

2. Acetyl-CoA:acetoacetyl-CoA transferase, reversible (ACACCTr), EC 2.8.3.8
   Acetoacetyl-CoA + Acetate ⇌ Acetoacetate + Acetyl-CoA  (cytosol)
   Genes: ICO_RS10585 and ICO_RS10590
   MetaNetX MNXR340

3. (R)-3-Hydroxybutanoate:NAD+ oxidoreductase (BDH), EC 1.1.1.30
   (R)-3-hydroxybutyrate + NAD+ ⇌ Acetoacetate + H+ + NADH  (cytosol)
   Genes: ICO_RS19270 or WP_016080416.1
   MetaNetX MNXR943

4. acetoin dehydrogenase complex (ACTNDH), EC 2.3.1.190
   (R)-Acetoin + CoA + NAD+ ⇌ Acetaldehyde + Acetyl-CoA + H+ + NADH  (cytosol)
   Genes: ICO_RS13090 and ICO_RS13085 and ICO_RS13100 and ICO_RS13095
   MetaNetX MNXR9077

5. Acetyl-CoA:butyrate-CoA transferase, reversible (BUTCTr), EC 2.8.3.8
   Acetate + Butanoyl-CoA ⇌ Acetyl-CoA + Butyrate  (cytosol)
   Genes: ICO_RS10590 and ICO_RS10585
   MetaNetX MNXR980

6. Butyrate kinase, reversible (BUTKr), EC 2.7.2.7
   ATP + Butyrate ⇌ ADP + Butanoyl phosphate  (cytosol)
   Genes: ICO_RS19955 or WP_000115781.1
   MetaNetX MNXR6040

7. acetolactate decarboxylase (ACLDC), EC 4.1.1.5
   (S)-2-Acetolactate + H+ → (R)-Acetoin + CO2  (cytosol)
   Genes: ICO_RS03890 or WP_016082704.1
   MetaNetX MNXR79588

8. R R butanediol dehydrogenase (BTDD_RR), EC 1.1.1.4
   R R 2 3 Butanediol + NAD+ ⇌ (R)-Acetoin + H+ + NADH  (cytosol)
   Genes: ICO_RS02850 or WP_000645827.1
   MetaNetX MNXR79587

9. Hydroxymethylglutaryl-CoA lyase (HMGL), EC 4.1.3.4
   Hydroxymethylglutaryl-CoA → Acetoacetate + Acetyl-CoA  (cytosol)
   Genes: ICO_RS11690 or WP_016081565.1
   MetaNetX MNXR2984

10. acetoacetyl-CoA reductase reversible (PHPB2i)
   Acetoacetyl-CoA + H+ + NADPH → (S)-3-hydroxybutanoyl-CoA(4-) + NADP+  (cytosol)
   Genes: (ICO_RS25710 or WP_016079637.1) or (ICO_RS25710 or WP_016079637.1)

11. (S,S)-Butane-2,3-diol:NAD+ oxidoreductase (SBTDOX), EC 1.1.1.76
   (S,S)-2,3-Butanediol + NAD+ ⇌ (S)-Acetoin + H+ + NADH  (cytosol)
   Genes: ICO_RS02850
   MetaNetX MNXR7182

12. succinate-semialdehyde dehydrogenase (NADP), reversible (SSALyr), EC 1.2.1.16
   H2O + NADP+ + Succinic semialdehyde ⇌ 2 H+ + NADPH + Succinate  (cytosol)
   Genes: WP_016081755.1
   MetaNetX MNXR4910

13. acyl-CoA dehydrogenase (butanoyl-CoA) (ACOAD1), EC 1.3.8.1
   crotonoyl-CoA(4-) + H+ + NADH ⇌ Butanoyl-CoA + NAD+  (cytosol)
   Genes: ICO_RS14590 or ICO_RS24115 or ICO_RS25705 or ICO_RS25700 or ICO_RS10785
   MetaNetX MNXR410

14. acyl-CoA dehydrogenase (butanoyl-CoA) (ACOAD1fi)
   Butanoyl-CoA + FAD → crotonoyl-CoA(4-) + FADH2  (cytosol)
   Genes: ICO_RS11675

Genes: WP_016082326.1, ICO_RS10585, ICO_RS10590, ICO_RS03890, WP_016082704.1, ICO_RS14590, ICO_RS24115, ICO_RS25705, ICO_RS25700, ICO_RS10785, ICO_RS11675, ICO_RS13090, ICO_RS13085, ICO_RS13100, ICO_RS13095, ICO_RS19270, WP_016080416.1, ICO_RS02850, WP_000645827.1, ICO_RS19955, WP_000115781.1, ICO_RS11690, WP_016081565.1, ICO_RS25710, WP_016079637.1, WP_016081755.1